Valine, leucine, and isoleucine metabolism in Enterococcus faecalis B4674
Subsystem of AGORA2 Enterococcus faecalis B4674, a genome-scale metabolic model of Enterococcus faecalis B4674, version 2.01. It holds 14 reactions and 7 genes.

- 2-methylbutanoyl-CoA(4-) + dihydrolipoamide <-> S-(2-Methylbutanoyl)-dihydrolipoamide + Coenzyme A in the cytosol. (S)-2-methylbutanoyl-CoA:enzyme N6-(dihydrolipoyl)lysine S-(2-methylbutanoyl)transferase (EC 2.3.1.168), encoded by SQQ_RS11505. MetaNetX MNXR80058.
- dihydrolipoamide + Isovaleryl-CoA <-> S-(2-Methylbutanoyl)-dihydrolipoamide + Coenzyme A in the cytosol. 3-methylbutanoyl-CoA:enzyme N6-(dihydrolipoyl)lysine (EC 2.3.1.168), encoded by SQQ_RS11505. MetaNetX MNXR80105.
- 2-Methyl-1-hydroxybutyl-TPP + lipoamide <-> S-(2-Methylbutanoyl)-dihydrolipoamide + Thiamine diphosphate in the cytosol. LPAMMBT2 (EC 1.2.4.4), encoded by SQQ_RS11515 and SQQ_RS11510. MetaNetX MNXR80309.
- 3-methyl-2-oxobutanoate + proton + Thiamine diphosphate -> 2-Methyl-1-hydroxypropyl-TPP + Carbon dioxide in the cytosol. Branched-chain alpha-keto acid dehydrogenase, E1 component, beta subunit (EC 1.2.4.4), encoded by SQQ_RS11515 and SQQ_RS11510. MetaNetX MNXR75110.
- 2-Methyl-1-hydroxypropyl-TPP + lipoamide <-> S-(2-Methylpropanoyl)-dihydrolipoamide + Thiamine diphosphate in the cytosol. LPAMMPT (EC 1.2.4.4), encoded by SQQ_RS11510 and SQQ_RS11515. MetaNetX MNXR80306.
- dihydrolipoamide + isobutyryl-CoA(4-) <-> S-(2-Methylpropanoyl)-dihydrolipoamide + Coenzyme A in the cytosol. 2-methylpropanoyl-coa[c]:enzyme N6-(dihydrolipoyl)lysine (EC 2.3.1.168), encoded by SQQ_RS11505. MetaNetX MNXR79575.
- 3-methyl-2-oxopentanoate + proton + Thiamine diphosphate -> 2-Methyl-1-hydroxybutyl-TPP + Carbon dioxide in the cytosol. 3 methyl 2 oxopentanoate decarboxylase (EC 1.2.4.4), encoded by SQQ_RS11510 and SQQ_RS11515. MetaNetX MNXR80308.
- 4-methyl-2-oxopentanoate + proton + Thiamine diphosphate -> 3-Methyl-1-hydroxybutyl-TPP + Carbon dioxide in the cytosol. 4-methyl-2-oxopentanoate decarboxylase (EC 1.2.4.4), encoded by SQQ_RS11510 and SQQ_RS11515. MetaNetX MNXR75112.
- 3-Methyl-1-hydroxybutyl-TPP + lipoamide <-> S-(3-Methylbutanoyl)-dihydrolipoamide + Thiamine diphosphate in the cytosol. LPAMMBT (EC 1.2.4.4), encoded by SQQ_RS11515 and SQQ_RS11510. MetaNetX MNXR80307.
- proton + Pyruvate + Thiamine diphosphate -> Carbon dioxide + Hydroxy ethyl Thiamin diphosphate in the cytosol. pyruvatethiamin diphosphate acetaldehydetransferase (EC 2.2.1.6), encoded by SQQ_RS09365 or (SQQ_RS10055 and SQQ_RS10060). MetaNetX MNXR73600.
- S-Acetyldihydrolipoamide + Thiamine diphosphate -> Hydroxy ethyl Thiamin diphosphate + lipoamide in the cytosol. Lipoamide synthase (EC 1.2.4.1), encoded by SQQ_RS10055 and SQQ_RS10060. MetaNetX MNXR79609.
- 2-Oxoglutarate + L-isoleucine <-> 3-methyl-2-oxopentanoate + L-glutamate in the cytosol. Isoleucine Transaminase (EC 2.6.1.42), encoded by 1157410.3.1480_18.peg. Rhea 24804; KEGG R02199; MetaNetX MNXR96228.
- 2-Oxoglutarate + L-leucine <-> 4-methyl-2-oxopentanoate + L-glutamate in the cytosol. Leucine Transaminase (EC 2.6.1.42, 2.6.1.6, 2.6.1.67), encoded by 1157410.3.1480_18.peg. Rhea 18324; KEGG R01090; MetaNetX MNXR96229.
- 2-Oxoglutarate + L-valine <-> 3-methyl-2-oxobutanoate + L-glutamate in the cytosol. Valine Transaminase (EC 2.6.1.42, 2.6.1.6), encoded by 1157410.3.1480_18.peg. KEGG R01214; MetaNetX MNXR96230.

Genes: SQQ_RS11505, SQQ_RS11515, SQQ_RS11510, SQQ_RS09365, SQQ_RS10055, SQQ_RS10060, 1157410.3.1480_18.peg